Cardiolipin Biosynthesis CL(i-14:0/17:0/18:2(9Z,11Z)/a-25:0) (PW239173)

Organism: Homo sapiens
Category: Metabolic

Description
Cardiolipin (CL) is an important component of the inner mitochondrial membrane where it constitutes about 20% of the total lipid composition. It is essential for the optimal function of numerous enzymes that are involved in mitochondrial energy metabolism (Wikipedia). Cardiolipin biosynthesis occurs mainly in the mitochondria, but there also exists an alternative synthesis route for CDP-diacylglycerol that takes place in the endoplasmic reticulum. This second route may supplement this pathway. All membrane-localized enzymes are coloured dark green in the image. First, dihydroxyacetone phosphate (or glycerone phosphate) from glycolysis is used by the cytosolic enzyme glycerol-3-phosphate dehydrogenase [NAD(+)] to synthesize sn-glycerol 3-phosphate. Second, the mitochondrial outer membrane enzyme glycerol-3-phosphate acyltransferase esterifies an acyl-group to the sn-1 position of sn-glycerol 3-phosphate to form 1-acyl-sn-glycerol 3-phosphate (lysophosphatidic acid or LPA). Third, the enzyme 1-acyl-sn-glycerol-3-phosphate acyltransferase converts LPA into phosphatidic acid (PA or 1,2-diacyl-sn-glycerol 3-phosphate) by esterifying an acyl-group to the sn-2 position of the glycerol backbone. PA is then transferred to the inner mitochondrial membrane to continue cardiolipin synthesis. Fourth, magnesium-dependent phosphatidate cytidylyltransferase catalyzes the conversion of PA into CDP-diacylglycerol. Fifth, CDP-diacylglycerol--glycerol-3-phosphate 3-phosphatidyltransferase synthesizes phosphatidylglycerophosphate (PGP). Sixth, phosphatidylglycerophosphatase and protein-tyrosine phosphatase dephosphorylates PGP to form phosphatidylglycerol (PG). Last, cardiolipin synthase catalyzes the synthesis of cardiolipin by transferring a phosphatidyl group from a second CDP-diacylglycerol to PG. It requires a divalent metal cation cofactor.

Proteins
Glycerol-3-phosphate dehydrogenase [NAD(+)], cytoplasmic (GPD1, P21695); 1-Acyl-sn-glycerol-3-phosphate acyltransferase epsilon (AGPAT5, Q9NUQ2); Phosphatidate cytidylyltransferase 2 (CDS2, O95674); CDP-diacylglycerol--glycerol-3-phosphate 3-phosphatidyltransferase, mitochondrial (PGS1, Q32NB8); Phosphatidylglycerophosphatase and protein-tyrosine phosphatase 1 (PTPMT1, Q8WUK0); Cardiolipin synthase (CRLS1, Q9UJA2); Glycerol-3-phosphate acyltransferase

Genes in the diagram
GPAM

Metabolites
CDP-DG(18:2(9Z,11Z)/a-25:0); Coenzyme A; Cytidine monophosphate; Cytidine triphosphate; Dihydroxyacetone phosphate; Glycerol 3-phosphate; Heptadecanoyl-CoA; Hydrogen Ion; Isotetradecanoyl-CoA; LysoPA(i-14:0/0:0); NAD; NADH; PG(16:0/16:0); Phosphate; Pyrophosphate; Water

Reactions among these elements
1. Dihydroxyacetone phosphate + NADH => Glycerol 3-phosphate + NAD; enzyme: Glycerol-3-phosphate dehydrogenase [NAD(+)], cytoplasmic (GPD1)
2. Isotetradecanoyl-CoA + Glycerol 3-phosphate => Coenzyme A + LysoPA(i-14:0/0:0); enzyme: Glycerol-3-phosphate acyltransferase (GPAM)

References
PMID 16678169, PMID 21173190, PMID 22409430, PMID 16460752